Amino sugar and nucleotide sugar metabolism in an organism or community that the file does not name
Subsystem of S52_minglc_871_04-11-2021 (andreas-wagner-uzh/community-assembly-2022), a genome-scale metabolic model of an organism or community that the file does not name. It holds 3 reactions.
The model file names no subsystems; reactions are grouped by the subsystem or pathway that their identifiers have in BiGG, VMH, KEGG or MetaCyc, so a group may be only a fragment of its pathway.

1. N-Acetylneuraminate 9-phosphate phosphohydrolase (R01805)
   H2O + N-Acetylneuraminate 9-phosphate → Phosphate + acnam  (cytosol)

2. Acetyl-CoA:D-glucosamine N-acetyltransferase (R01204)
   Acetyl-CoA + gam → CoA + N-Acetyl-D-glucosamine  (cytosol)

3. N-Acetyl-D-glucosamine amidohydrolase (R01200)
   H2O + N-Acetyl-D-glucosamine ⇌ Acetate + gam  (cytosol)